Pathway: Biosynthesis of secondary metabolites - Variibacter gotjawalensis (part 1 of 3)
KEGG pathway vgo01110
Organism: Variibacter gotjawalensis (Prokaryotes > Bacteria > Alphaproteobacteria > Variibacter)
Derived from the reference map by orthology, which does not show that the pathway is active here.
Class: Pathway map

## Valine/isoleucine biosynthesis, pyruvate => valine / 2-oxobutanoate => isoleucine (module M00019, complete in this genome)
Step 1: Pyruvate <=> (S)-2-Acetolactate. (S)-2-Acetolactate + CO2 <=> 2 Pyruvate (R00226, EC 2.2.1.6). Catalysed by acetolactate synthase I/II/III large subunit: ilvB_1 (GJW-30_1_00617), ilvX (GJW-30_1_00821), ilvG_2 (GJW-30_1_00965), ilvI_1 (GJW-30_1_01896), aruI (GJW-30_1_03484); acetolactate synthase I/III small subunit: ilvH (GJW-30_1_01898).
Step 2: (S)-2-Acetolactate <=> 3-Hydroxy-3-methyl-2-oxobutanoic acid (R05071, EC 1.1.1.86). Catalysed by ketol-acid reductoisomerase: ilvC (GJW-30_1_01901).
Step 3: 3-Hydroxy-3-methyl-2-oxobutanoic acid <=> (R)-2,3-Dihydroxy-3-methylbutanoate. (R)-2,3-Dihydroxy-3-methylbutanoate + NADP+ <=> 3-Hydroxy-3-methyl-2-oxobutanoic acid + NADPH + H+ (R04440, EC 1.1.1.86). Catalysed by ketol-acid reductoisomerase: ilvC.
  Alternative to steps 2-3: (S)-2-Acetolactate => (R)-2,3-Dihydroxy-3-methylbutanoate. (R)-2,3-Dihydroxy-3-methylbutanoate + NADP+ <=> (S)-2-Acetolactate + NADPH + H+ (R04439, EC 1.1.1.86). Catalysed by ketol-acid reductoisomerase: ilvC.
Step 4: (R)-2,3-Dihydroxy-3-methylbutanoate <=> 3-Methyl-2-oxobutanoic acid. (R)-2,3-Dihydroxy-3-methylbutanoate <=> 3-Methyl-2-oxobutanoic acid + H2O (R04441, EC 4.2.1.9). Catalysed by dihydroxy-acid dehydratase: ilvD_1 (GJW-30_1_01727), ilvD_2 (GJW-30_1_02870).
Step 5: 3-Methyl-2-oxobutanoic acid <=> L-Valine. L-Valine + 2-Oxoglutarate <=> 3-Methyl-2-oxobutanoic acid + L-Glutamate (R01214, EC 2.6.1.42). Catalysed by branched-chain amino acid aminotransferase: ilvE (GJW-30_1_01352).
Step 6: New starting compound: 2-Oxobutanoate <=> (S)-2-Aceto-2-hydroxybutanoate. Pyruvate + 2-Oxobutanoate <=> (S)-2-Aceto-2-hydroxybutanoate + CO2 (R08648, EC 2.2.1.6). Catalysed by acetolactate synthase I/II/III large subunit: ilvB_1, ilvX, ilvG_2, ilvI_1, aruI; acetolactate synthase I/III small subunit: ilvH.
Step 7: (S)-2-Aceto-2-hydroxybutanoate <=> (R)-3-Hydroxy-3-methyl-2-oxopentanoate (R05069, EC 1.1.1.86). Catalysed by ketol-acid reductoisomerase: ilvC.
Step 8: (R)-3-Hydroxy-3-methyl-2-oxopentanoate <=> (R)-2,3-Dihydroxy-3-methylpentanoate. (R)-2,3-Dihydroxy-3-methylpentanoate + NADP+ <=> (R)-3-Hydroxy-3-methyl-2-oxopentanoate + NADPH + H+ (R05068, EC 1.1.1.86). Catalysed by ketol-acid reductoisomerase: ilvC.
Step 9: (R)-2,3-Dihydroxy-3-methylpentanoate <=> (S)-3-Methyl-2-oxopentanoic acid. (R)-2,3-Dihydroxy-3-methylpentanoate <=> (S)-3-Methyl-2-oxopentanoic acid + H2O (R05070, EC 4.2.1.9). Catalysed by dihydroxy-acid dehydratase: ilvD_1, ilvD_2.
Step 10: (S)-3-Methyl-2-oxopentanoic acid <=> L-Isoleucine. L-Isoleucine + 2-Oxoglutarate <=> (S)-3-Methyl-2-oxopentanoic acid + L-Glutamate (R02199, EC 2.6.1.42). Catalysed by branched-chain amino acid aminotransferase: ilvE.

## Histidine biosynthesis, PRPP => histidine (module M00026, complete in this genome)
Step 1: 5-Phospho-alpha-D-ribose 1-diphosphate <=> 1-(5-Phospho-D-ribosyl)-ATP. 1-(5-Phospho-D-ribosyl)-ATP + Diphosphate <=> ATP + 5-Phospho-alpha-D-ribose 1-diphosphate (R01071, EC 2.4.2.17). Catalysed by ATP phosphoribosyltransferase: hisG (GJW-30_1_01262); ATP phosphoribosyltransferase regulatory subunit: hisS_1 (GJW-30_1_01263).
Step 2: 1-(5-Phospho-D-ribosyl)-ATP <=> Phosphoribosyl-AMP. 1-(5-Phospho-D-ribosyl)-ATP + H2O <=> Phosphoribosyl-AMP + Diphosphate (R04035, EC 3.6.1.31). Catalysed by phosphoribosyl-ATP pyrophosphohydrolase: hisE_1 (GJW-30_1_00518), hisE_2 (GJW-30_1_04305).
Step 3: Phosphoribosyl-AMP <=> 5-(5-Phospho-D-ribosylaminoformimino)-1-(5-phosphoribosyl)-imidazole-4-carboxamide. Phosphoribosyl-AMP + H2O <=> 5-(5-Phospho-D-ribosylaminoformimino)-1-(5-phosphoribosyl)-imidazole-4-carboxamide (R04037, EC 3.5.4.19). Catalysed by phosphoribosyl-AMP cyclohydrolase: GJW-30_1_02730.
Step 4: 5-(5-Phospho-D-ribosylaminoformimino)-1-(5-phosphoribosyl)-imidazole-4-carboxamide <=> N-(5'-Phospho-D-1'-ribulosylformimino)-5-amino-1-(5''-phospho-D-ribosyl)-4-imidazolecarboxamide (R04640, EC 5.3.1.16). Catalysed by phosphoribosylformimino-5-aminoimidazole carboxamide ribotide isomerase: hisA (GJW-30_1_04307).
Step 5: N-(5'-Phospho-D-1'-ribulosylformimino)-5-amino-1-(5''-phospho-D-ribosyl)-4-imidazolecarboxamide <=> D-erythro-1-(Imidazol-4-yl)glycerol 3-phosphate. N-(5'-Phospho-D-1'-ribulosylformimino)-5-amino-1-(5''-phospho-D-ribosyl)-4-imidazolecarboxamide + L-Glutamine <=> D-erythro-1-(Imidazol-4-yl)glycerol 3-phosphate + 1-(5'-Phosphoribosyl)-5-amino-4-imidazolecarboxamide + L-Glutamate (R04558, EC 4.3.2.10). Catalysed by imidazole glycerol-phosphate synthase subunit HisF: hisF (GJW-30_1_04306); imidazole glycerol-phosphate synthase subunit HisH: hisH1 (GJW-30_1_04308).
Step 6: D-erythro-1-(Imidazol-4-yl)glycerol 3-phosphate <=> 3-(Imidazol-4-yl)-2-oxopropyl phosphate. D-erythro-1-(Imidazol-4-yl)glycerol 3-phosphate <=> 3-(Imidazol-4-yl)-2-oxopropyl phosphate + H2O (R03457, EC 4.2.1.19). Catalysed by imidazoleglycerol-phosphate dehydratase: hisB (GJW-30_1_04310).
Step 7: 3-(Imidazol-4-yl)-2-oxopropyl phosphate <=> L-Histidinol phosphate. L-Histidinol phosphate + 2-Oxoglutarate <=> 3-(Imidazol-4-yl)-2-oxopropyl phosphate + L-Glutamate (R03243, EC 2.6.1.9). Catalysed by histidinol-phosphate aminotransferase: hisC2 (GJW-30_1_00716).
Step 8: L-Histidinol phosphate <=> L-Histidinol. L-Histidinol phosphate + H2O <=> L-Histidinol + Orthophosphate (R03013, EC 3.1.3.15). Catalysed by histidinol-phosphatase: hisN (GJW-30_1_00250).
Step 9: L-Histidinol <=> L-Histidinal. L-Histidinol + NAD+ <=> L-Histidinal + NADH + H+ (R03012, EC 1.1.1.23). Catalysed by histidinol dehydrogenase: hisD (GJW-30_1_01347).
Step 10: L-Histidinal <=> L-Histidine. L-Histidinal + H2O + NAD+ <=> L-Histidine + NADH + H+ (R01163, EC 1.1.1.23). Catalysed by histidinol dehydrogenase: hisD.

## Shikimate pathway, phosphoenolpyruvate + erythrose-4P => chorismate (module M00022, complete in this genome)
Step 1: Phosphoenolpyruvate + D-Erythrose 4-phosphate <=> 2-Dehydro-3-deoxy-D-arabino-heptonate 7-phosphate. Phosphoenolpyruvate + D-Erythrose 4-phosphate + H2O <=> 2-Dehydro-3-deoxy-D-arabino-heptonate 7-phosphate + Orthophosphate (R01826, EC 2.5.1.54). Catalysed by 3-deoxy-7-phosphoheptulonate synthase: aroH (GJW-30_1_03702).
Step 2: 2-Dehydro-3-deoxy-D-arabino-heptonate 7-phosphate <=> 3-Dehydroquinate. 2-Dehydro-3-deoxy-D-arabino-heptonate 7-phosphate <=> 3-Dehydroquinate + Orthophosphate (R03083, EC 4.2.3.4). Catalysed by 3-dehydroquinate synthase: aroB (GJW-30_1_02370).
Step 3: 3-Dehydroquinate <=> 3-Dehydroshikimate. 3-Dehydroquinate <=> 3-Dehydroshikimate + H2O (R03084, EC 4.2.1.10). Catalysed by 3-dehydroquinate dehydratase II: aroQ_1 (GJW-30_1_01138), aroQ_2 (GJW-30_1_03430).
Step 4: 3-Dehydroshikimate <=> Shikimate. Shikimate + NADP+ <=> 3-Dehydroshikimate + NADPH + H+ (R02413, EC 1.1.1.25). Catalysed by shikimate dehydrogenase: aroE_1 (GJW-30_1_00889).
Step 5: Shikimate <=> Shikimate 3-phosphate. ATP + Shikimate <=> ADP + Shikimate 3-phosphate (R02412, EC 2.7.1.71). Catalysed by shikimate kinase: aroK_2 (GJW-30_1_02371).
Step 6: Shikimate 3-phosphate <=> 5-O-(1-Carboxyvinyl)-3-phosphoshikimate. Phosphoenolpyruvate + Shikimate 3-phosphate <=> Orthophosphate + 5-O-(1-Carboxyvinyl)-3-phosphoshikimate (R03460, EC 2.5.1.19). Catalysed by 3-phosphoshikimate 1-carboxyvinyltransferase: aroA (GJW-30_1_04272).
Step 7: 5-O-(1-Carboxyvinyl)-3-phosphoshikimate <=> Chorismate. 5-O-(1-Carboxyvinyl)-3-phosphoshikimate <=> Chorismate + Orthophosphate (R01714, EC 4.2.3.5). Catalysed by chorismate synthase: aroC (GJW-30_1_00885).

## Tryptophan biosynthesis, chorismate => tryptophan (module M00023, complete in this genome)
Step 1: Chorismate <=> Anthranilate. Chorismate + Ammonia <=> Anthranilate + Pyruvate + H2O (R00985, EC 4.1.3.27). Catalysed by anthranilate synthase component I: trpE (GJW-30_1_02833); anthranilate synthase component II: trpG (GJW-30_1_02832). Alternatively: Chorismate + L-Glutamine <=> Anthranilate + Pyruvate + L-Glutamate (R00986, EC 4.1.3.27). Catalysed by anthranilate synthase component I: trpE; anthranilate synthase component II: trpG.
Step 2: Anthranilate <=> N-(5-Phospho-D-ribosyl)anthranilate. N-(5-Phospho-D-ribosyl)anthranilate + Diphosphate <=> Anthranilate + 5-Phospho-alpha-D-ribose 1-diphosphate (R01073, EC 2.4.2.18). Catalysed by anthranilate phosphoribosyltransferase: trpD (GJW-30_1_02831).
Step 3: N-(5-Phospho-D-ribosyl)anthranilate <=> 1-(2-Carboxyphenylamino)-1-deoxy-D-ribulose 5-phosphate (R03509, EC 5.3.1.24). Catalysed by phosphoribosylanthranilate isomerase: trpF (GJW-30_1_04280).
Step 4: 1-(2-Carboxyphenylamino)-1-deoxy-D-ribulose 5-phosphate <=> Indoleglycerol phosphate. 1-(2-Carboxyphenylamino)-1-deoxy-D-ribulose 5-phosphate <=> Indoleglycerol phosphate + CO2 + H2O (R03508, EC 4.1.1.48). Catalysed by indole-3-glycerol phosphate synthase: trpC (GJW-30_1_02830).
Step 5: Indoleglycerol phosphate <=> L-Tryptophan. L-Serine + Indoleglycerol phosphate <=> L-Tryptophan + D-Glyceraldehyde 3-phosphate + H2O (R02722, EC 4.2.1.20). Catalysed by tryptophan synthase alpha chain: trpA (GJW-30_1_04282); tryptophan synthase beta chain: trpB (GJW-30_1_04281).

## Glyoxylate cycle (module M00012, complete in this genome)
Step 1: Acetyl-CoA + Oxaloacetate <=> Citrate. Citrate + CoA <=> Acetyl-CoA + H2O + Oxaloacetate (R00351, EC 2.3.3.1). Catalysed by citrate synthase: gltA (GJW-30_1_02822).
Step 2: Citrate <=> cis-Aconitate. Citrate <=> cis-Aconitate + H2O (R01325, EC 4.2.1.3). Catalysed by aconitate hydratase: acnA (GJW-30_1_01195).
Step 3: cis-Aconitate <=> Isocitrate. Isocitrate <=> cis-Aconitate + H2O (R01900, EC 4.2.1.3). Catalysed by aconitate hydratase: acnA.
Step 4: Isocitrate <=> Glyoxylate. Isocitrate <=> Succinate + Glyoxylate (R00479, EC 4.1.3.1). Catalysed by isocitrate/methylisocitrate lyase: icl (GJW-30_1_01322).
Step 5: Acetyl-CoA + Glyoxylate <=> (S)-Malate. (S)-Malate + CoA <=> Acetyl-CoA + H2O + Glyoxylate (R00472, EC 2.3.3.9). Catalysed by malate synthase: aceB (GJW-30_1_00972).
Step 6: (S)-Malate <=> Oxaloacetate. (S)-Malate + NAD+ <=> Oxaloacetate + NADH + H+ (R00342, EC 1.1.1.37). Catalysed by malate dehydrogenase: mdh (GJW-30_1_01225).

## Threonine biosynthesis, aspartate => homoserine => threonine (module M00018, complete in this genome)
Step 1: L-Aspartate <=> 4-Phospho-L-aspartate. ATP + L-Aspartate <=> ADP + 4-Phospho-L-aspartate (R00480, EC 2.7.2.4). Catalysed by aspartate kinase: lysC (GJW-30_1_01003).
Step 2: 4-Phospho-L-aspartate <=> L-Aspartate 4-semialdehyde. L-Aspartate 4-semialdehyde + Orthophosphate + NADP+ <=> 4-Phospho-L-aspartate + NADPH + H+ (R02291, EC 1.2.1.11). Catalysed by aspartate-semialdehyde dehydrogenase: asd2 (GJW-30_1_00760).
Step 3: L-Aspartate 4-semialdehyde <=> L-Homoserine. L-Homoserine + NAD+ <=> L-Aspartate 4-semialdehyde + NADH + H+ (R01773, EC 1.1.1.3). Catalysed by homoserine dehydrogenase: hom (GJW-30_1_02918). Alternatively: L-Homoserine + NADP+ <=> L-Aspartate 4-semialdehyde + NADPH + H+ (R01775, EC 1.1.1.3). Catalysed by homoserine dehydrogenase: hom.
Step 4: L-Homoserine <=> O-Phospho-L-homoserine. ATP + L-Homoserine <=> ADP + O-Phospho-L-homoserine (R01771, EC 2.7.1.39). Catalysed by homoserine kinase type II: thrB (GJW-30_1_02558).
Step 5: O-Phospho-L-homoserine <=> L-Threonine. O-Phospho-L-homoserine + H2O <=> L-Threonine + Orthophosphate (R01466, EC 4.2.3.1). Catalysed by threonine synthase: thrC (GJW-30_1_01291).

## Pantothenate biosynthesis, valine/L-aspartate => pantothenate (module M00119, complete in this genome)
Step 1: L-Valine <=> 3-Methyl-2-oxobutanoic acid. Reaction R01214 (ilvE), as in step 5 of module M00019.
Step 2: 3-Methyl-2-oxobutanoic acid <=> 2-Dehydropantoate. 5,10-Methylenetetrahydrofolate + 3-Methyl-2-oxobutanoic acid + H2O <=> Tetrahydrofolate + 2-Dehydropantoate (R01226, EC 2.1.2.11). Catalysed by 3-methyl-2-oxobutanoate hydroxymethyltransferase: panB_1 (GJW-30_1_01584), panB_2 (GJW-30_1_03897).
Step 3: 2-Dehydropantoate <=> (R)-Pantoate. (R)-Pantoate + NADP+ <=> 2-Dehydropantoate + NADPH + H+ (R02472, EC 1.1.1.169). Catalysed by 2-dehydropantoate 2-reductase: panE_1 (GJW-30_1_00779), GJW-30_1_03558, panE_2 (GJW-30_1_03865).
Step 4: New starting compound: L-Aspartate <=> beta-Alanine. L-Aspartate <=> beta-Alanine + CO2 (R00489, EC 4.1.1.11). Catalysed by aspartate 1-decarboxylase: panD2 (GJW-30_1_02671).
Step 5: (R)-Pantoate + beta-Alanine <=> Pantothenate. ATP + (R)-Pantoate + beta-Alanine <=> AMP + Diphosphate + Pantothenate (R02473, EC 6.3.2.1). Catalysed by pantoate--beta-alanine ligase: panC (GJW-30_1_03367).

## Leucine biosynthesis, 2-oxoisovalerate => 2-oxoisocaproate (module M00432, complete in this genome)
Step 1: 3-Methyl-2-oxobutanoic acid + Acetyl-CoA <=> alpha-Isopropylmalate. alpha-Isopropylmalate + CoA <=> Acetyl-CoA + 3-Methyl-2-oxobutanoic acid + H2O (R01213, EC 2.3.3.13). Catalysed by 2-isopropylmalate synthase: leuA (GJW-30_1_01914).
Step 2: alpha-Isopropylmalate <=> (2R,3S)-3-Isopropylmalate. alpha-Isopropylmalate <=> 2-Isopropylmaleate + H2O (R03968, EC 4.2.1.33). Catalysed by 3-isopropylmalate/(R)-2-methylmalate dehydratase large subunit: leuC (GJW-30_1_01145); 3-isopropylmalate/(R)-2-methylmalate dehydratase small subunit: leuD (GJW-30_1_01559). Then: (2R,3S)-3-Isopropylmalate <=> 2-Isopropylmaleate + H2O (R04001, EC 4.2.1.33). Catalysed by 3-isopropylmalate/(R)-2-methylmalate dehydratase large subunit: leuC; 3-isopropylmalate/(R)-2-methylmalate dehydratase small subunit: leuD.
Step 3: (2R,3S)-3-Isopropylmalate => 4-Methyl-2-oxopentanoate. (2R,3S)-3-Isopropylmalate + NAD+ <=> (2S)-2-Isopropyl-3-oxosuccinate + NADH + H+ (R04426, EC 1.1.1.85). Catalysed by 3-isopropylmalate dehydrogenase: leuB (GJW-30_1_01246), hicd_1 (GJW-30_1_01448). Then: 4-Methyl-2-oxopentanoate + CO2 <=> (2S)-2-Isopropyl-3-oxosuccinate (R01652). Non-enzymatic.

## dTDP-L-Rha biosynthesis, Glc-1P => dTDP-L-Rha (module M00793, complete in this genome)
Step 1: D-Glucose 1-phosphate <=> dTDP-glucose. dTTP + D-Glucose 1-phosphate <=> Diphosphate + dTDP-glucose (R02328, EC 2.7.7.24). Catalysed by glucose-1-phosphate thymidylyltransferase: rmlA (GJW-30_1_00104).
Step 2: dTDP-glucose <=> dTDP-4-oxo-6-deoxy-D-glucose. dTDP-glucose <=> dTDP-4-oxo-6-deoxy-D-glucose + H2O (R06513, EC 4.2.1.46). Catalysed by dTDP-glucose 4,6-dehydratase: rffG (GJW-30_1_00106).
Step 3: dTDP-4-oxo-6-deoxy-D-glucose <=> dTDP-4-dehydro-beta-L-rhamnose (R06514, EC 5.1.3.13). Catalysed by dTDP-4-dehydrorhamnose 3,5-epimerase: rfbC (GJW-30_1_00105).
Step 4: dTDP-4-dehydro-beta-L-rhamnose <=> dTDP-L-rhamnose. dTDP-L-rhamnose + NADP+ <=> dTDP-4-dehydro-beta-L-rhamnose + NADPH + H+ (R02777, EC 1.1.1.133). Catalysed by dTDP-4-dehydrorhamnose reductase: rfbD (GJW-30_1_00107).

## Cysteine biosynthesis, serine => cysteine (module M00021, complete in this genome)
Step 1: L-Serine <=> O-Acetyl-L-serine. L-Serine + Acetyl-CoA <=> O-Acetyl-L-serine + CoA (R00586, EC 2.3.1.30). Catalysed by serine O-acetyltransferase: cysE_1 (GJW-30_1_00842), cysE_2 (GJW-30_1_02675).
Step 2: O-Acetyl-L-serine + Hydrogen sulfide <=> L-Cysteine. O-Acetyl-L-serine + Hydrogen sulfide <=> L-Cysteine + Acetate (R00897, EC 2.5.1.47). Catalysed by cysteine synthase: cysM (GJW-30_1_02968).

## Riboflavin biosynthesis, plants and bacteria, GTP => riboflavin/FMN/FAD (module M00125, partly present)
Step 1: GTP <=> 2,5-Diamino-6-(5-phospho-D-ribosylamino)pyrimidin-4(3H)-one. GTP + 4 H2O <=> Formate + 2,5-Diamino-6-(5-phospho-D-ribosylamino)pyrimidin-4(3H)-one + 2 Orthophosphate (R00425, EC 3.5.4.25). Catalysed by GTP cyclohydrolase II: ribA_1 (GJW-30_1_03049); 3,4-dihydroxy 2-butanone 4-phosphate synthase / GTP cyclohydrolase II: ribBA (GJW-30_1_00886).
Step 2: 2,5-Diamino-6-(5-phospho-D-ribosylamino)pyrimidin-4(3H)-one <=> 5-Amino-6-(5'-phosphoribosylamino)uracil. 2,5-Diamino-6-(5-phospho-D-ribosylamino)pyrimidin-4(3H)-one + H2O <=> 5-Amino-6-(5'-phosphoribosylamino)uracil + Ammonia (R03459, EC 3.5.4.26). Catalysed by diaminohydroxyphosphoribosylaminopyrimidine deaminase / 5-amino-6-(5-phosphoribosylamino)uracil reductase: ribD (GJW-30_1_03119).
Step 3: 5-Amino-6-(5'-phosphoribosylamino)uracil <=> 5-Amino-6-(5'-phospho-D-ribitylamino)uracil. 5-Amino-6-(5'-phospho-D-ribitylamino)uracil + NADP+ <=> 5-Amino-6-(5'-phosphoribosylamino)uracil + NADPH + H+ (R03458, EC 1.1.1.193). Catalysed by diaminohydroxyphosphoribosylaminopyrimidine deaminase / 5-amino-6-(5-phosphoribosylamino)uracil reductase: ribD.
Step 4: 5-Amino-6-(5'-phospho-D-ribitylamino)uracil <=> 5-Amino-6-(1-D-ribitylamino)uracil. Reaction R07280. No gene is listed for this step.
Step 5: New starting compound: D-Ribulose 5-phosphate <=> L-3,4-Dihydroxybutan-2-one 4-phosphate. D-Ribulose 5-phosphate <=> L-3,4-Dihydroxybutan-2-one 4-phosphate + Formate (R07281, EC 4.1.99.12). Catalysed by 3,4-dihydroxy 2-butanone 4-phosphate synthase / GTP cyclohydrolase II: ribBA.
Step 6: 5-Amino-6-(1-D-ribitylamino)uracil + L-3,4-Dihydroxybutan-2-one 4-phosphate <=> 6,7-Dimethyl-8-(D-ribityl)lumazine. 5-Amino-6-(1-D-ribitylamino)uracil + L-3,4-Dihydroxybutan-2-one 4-phosphate <=> 6,7-Dimethyl-8-(D-ribityl)lumazine + 2 H2O + Orthophosphate (R04457, EC 2.5.1.78). Catalysed by 6,7-dimethyl-8-ribityllumazine synthase: ribH1 (GJW-30_1_03117).
Step 7: 6,7-Dimethyl-8-(D-ribityl)lumazine <=> Riboflavin. 2 6,7-Dimethyl-8-(D-ribityl)lumazine <=> Riboflavin + 5-Amino-6-(1-D-ribitylamino)uracil (R00066, EC 2.5.1.9). Catalysed by riboflavin synthase: ribE (GJW-30_1_03118).
Step 8: Riboflavin <=> FMN. ATP + Riboflavin <=> ADP + FMN (R00549, EC 2.7.1.26). Catalysed by riboflavin kinase / FMN adenylyltransferase: ribF (GJW-30_1_01462).
Step 9: FMN <=> FAD. ATP + FMN <=> Diphosphate + FAD (R00161, EC 2.7.7.2). Catalysed by riboflavin kinase / FMN adenylyltransferase: ribF.

## C5 isoprenoid biosynthesis, non-mevalonate pathway (module M00096, partly present)
Step 1: D-Glyceraldehyde 3-phosphate + Pyruvate <=> 1-Deoxy-D-xylulose 5-phosphate. Pyruvate + D-Glyceraldehyde 3-phosphate <=> 1-Deoxy-D-xylulose 5-phosphate + CO2 (R05636, EC 2.2.1.7). Catalysed by 1-deoxy-D-xylulose-5-phosphate synthase: dxs (GJW-30_1_02146).
Step 2: 1-Deoxy-D-xylulose 5-phosphate <=> 2-C-Methyl-D-erythritol 4-phosphate. 2-C-Methyl-D-erythritol 4-phosphate + NADP+ <=> 1-Deoxy-D-xylulose 5-phosphate + NADPH + H+ (R05688, EC 1.1.1.267). Catalysed by 1-deoxy-D-xylulose-5-phosphate reductoisomerase: dxr (GJW-30_1_02813).
Step 3: 2-C-Methyl-D-erythritol 4-phosphate <=> 4-(Cytidine 5'-diphospho)-2-C-methyl-D-erythritol. 2-C-Methyl-D-erythritol 4-phosphate + CTP <=> 4-(Cytidine 5'-diphospho)-2-C-methyl-D-erythritol + Diphosphate (R05633, EC 2.7.7.60). Catalysed by 2-C-methyl-D-erythritol 4-phosphate cytidylyltransferase / 2-C-methyl-D-erythritol 2,4-cyclodiphosphate synthase: ispDF (GJW-30_1_02992).
Step 4: 4-(Cytidine 5'-diphospho)-2-C-methyl-D-erythritol <=> 2-Phospho-4-(cytidine 5'-diphospho)-2-C-methyl-D-erythritol. 4-(Cytidine 5'-diphospho)-2-C-methyl-D-erythritol + ATP <=> 2-Phospho-4-(cytidine 5'-diphospho)-2-C-methyl-D-erythritol + ADP (R05634, EC 2.7.1.148). Catalysed by 4-diphosphocytidyl-2-C-methyl-D-erythritol kinase: ispE (GJW-30_1_01583).
Step 5: 2-Phospho-4-(cytidine 5'-diphospho)-2-C-methyl-D-erythritol <=> 2-C-Methyl-D-erythritol 2,4-cyclodiphosphate. 2-Phospho-4-(cytidine 5'-diphospho)-2-C-methyl-D-erythritol <=> 2-C-Methyl-D-erythritol 2,4-cyclodiphosphate + CMP (R05637, EC 4.6.1.12). Catalysed by 2-C-methyl-D-erythritol 4-phosphate cytidylyltransferase / 2-C-methyl-D-erythritol 2,4-cyclodiphosphate synthase: ispDF.
Step 6: 2-C-Methyl-D-erythritol 2,4-cyclodiphosphate <=> 1-Hydroxy-2-methyl-2-butenyl 4-diphosphate. 2-C-Methyl-D-erythritol 2,4-cyclodiphosphate + 2 Reduced ferredoxin <=> 1-Hydroxy-2-methyl-2-butenyl 4-diphosphate + H2O + 2 Oxidized ferredoxin (R08689, EC 1.17.7.1). Catalysed by (E)-4-hydroxy-3-methylbut-2-enyl-diphosphate synthase: ispG (GJW-30_1_00428). Alternatively: 1-Hydroxy-2-methyl-2-butenyl 4-diphosphate + H2O + Oxidized flavodoxin <=> 2-C-Methyl-D-erythritol 2,4-cyclodiphosphate + Reduced flavodoxin (R10859, EC 1.17.7.3). Catalysed by (E)-4-hydroxy-3-methylbut-2-enyl-diphosphate synthase: ispG.
Step 7: 1-Hydroxy-2-methyl-2-butenyl 4-diphosphate <=> Isopentenyl diphosphate. 1-Hydroxy-2-methyl-2-butenyl 4-diphosphate + 2 Reduced ferredoxin + 2 H+ <=> Isopentenyl diphosphate + 2 Oxidized ferredoxin + H2O (R05884, EC 1.17.7.4). Catalysed by 4-hydroxy-3-methylbut-2-en-1-yl diphosphate reductase: ispH_1 (GJW-30_1_02145), ispH_2 (GJW-30_1_02557).
Step 8: Isopentenyl diphosphate <=> Dimethylallyl diphosphate. Reaction R01123. No gene is listed for this step.

## Lysine biosynthesis, DAP aminotransferase pathway, aspartate => lysine (module M00527, partly present)
Step 1: L-Aspartate <=> 4-Phospho-L-aspartate. Reaction R00480 (lysC), as in step 1 of module M00018.
Step 2: 4-Phospho-L-aspartate <=> L-Aspartate 4-semialdehyde. Reaction R02291 (asd2), as in step 2 of module M00018.
Step 3: L-Aspartate 4-semialdehyde <=> (2S,4S)-4-Hydroxy-2,3,4,5-tetrahydrodipicolinate. L-Aspartate 4-semialdehyde + Pyruvate <=> (2S,4S)-4-Hydroxy-2,3,4,5-tetrahydrodipicolinate + H2O (R10147, EC 4.3.3.7). Catalysed by 4-hydroxy-tetrahydrodipicolinate synthase: dapA_1 (GJW-30_1_00239), dapA_2 (GJW-30_1_03288), araD (GJW-30_1_04015), GJW-30_1_04109.
Step 4: (2S,4S)-4-Hydroxy-2,3,4,5-tetrahydrodipicolinate <=> 2,3,4,5-Tetrahydrodipicolinate. 2,3,4,5-Tetrahydrodipicolinate + NAD+ + H2O <=> (2S,4S)-4-Hydroxy-2,3,4,5-tetrahydrodipicolinate + NADH + H+ (R04198, EC 1.17.1.8). Catalysed by 4-hydroxy-tetrahydrodipicolinate reductase: dapB (GJW-30_1_04316). Alternatively: 2,3,4,5-Tetrahydrodipicolinate + NADP+ + H2O <=> (2S,4S)-4-Hydroxy-2,3,4,5-tetrahydrodipicolinate + NADPH + H+ (R04199, EC 1.17.1.8). Catalysed by 4-hydroxy-tetrahydrodipicolinate reductase: dapB.
Step 5: 2,3,4,5-Tetrahydrodipicolinate <=> LL-2,6-Diaminoheptanedioate. Reaction R07613. No gene is listed for this step.
Step 6: LL-2,6-Diaminoheptanedioate <=> meso-2,6-Diaminoheptanedioate (R02735, EC 5.1.1.7). Catalysed by diaminopimelate epimerase: dapF (GJW-30_1_01269).
Step 7: meso-2,6-Diaminoheptanedioate <=> L-Lysine. meso-2,6-Diaminoheptanedioate <=> L-Lysine + CO2 (R00451, EC 4.1.1.20). Catalysed by diaminopimelate decarboxylase: lysA (GJW-30_1_00502).

## Heme biosynthesis, plants and bacteria, glutamate => heme (module M00121, partly present)
Step 1: L-Glutamate <=> L-Glutamyl-tRNA(Glu). tRNA(Glu) + L-Glutamate + ATP <=> L-Glutamyl-tRNA(Glu) + Diphosphate + AMP (R05578, EC 6.1.1.17). Catalysed by glutamyl-tRNA synthetase: gltX_2 (GJW-30_1_02823).
Step 2: L-Glutamyl-tRNA(Glu) <=> (S)-4-Amino-5-oxopentanoate. Reaction R04109. No gene is listed for this step.
Step 3: (S)-4-Amino-5-oxopentanoate <=> 5-Aminolevulinate. Reaction R02272. No gene is listed for this step.
Step 4: 5-Aminolevulinate <=> Porphobilinogen. 2 5-Aminolevulinate <=> Porphobilinogen + 2 H2O (R00036, EC 4.2.1.24). Catalysed by porphobilinogen synthase: hemB (GJW-30_1_03130).
Step 5: Porphobilinogen <=> Hydroxymethylbilane. 4 Porphobilinogen + H2O <=> Hydroxymethylbilane + 4 Ammonia (R00084, EC 2.5.1.61). Catalysed by hydroxymethylbilane synthase: hemC (GJW-30_1_00045).
Step 6: Hydroxymethylbilane <=> Uroporphyrinogen III. Hydroxymethylbilane <=> Uroporphyrinogen III + H2O (R03165, EC 4.2.1.75). Catalysed by uroporphyrinogen-III synthase: GJW-30_1_00046.
Step 7: Uroporphyrinogen III <=> Coproporphyrinogen III. Uroporphyrinogen III <=> Coproporphyrinogen III + 4 CO2 (R03197, EC 4.1.1.37). Catalysed by uroporphyrinogen decarboxylase: hemE (GJW-30_1_00751).
Step 8: Coproporphyrinogen III <=> Protoporphyrinogen IX. Coproporphyrinogen III + Oxygen <=> Protoporphyrinogen IX + 2 CO2 + 2 H2O (R03220, EC 1.3.3.3). Catalysed by coproporphyrinogen III oxidase: hemF (GJW-30_1_01435).
Step 9: Protoporphyrinogen IX => Protoporphyrin. Protoporphyrinogen IX + 3 Acceptor <=> Protoporphyrin + 3 Reduced acceptor (R12605, EC 1.3.99.-). Catalysed by protoporphyrinogen IX oxidase: GJW-30_1_00750.
Step 10: Protoporphyrin <=> Heme. Protoporphyrin + Fe2+ <=> Heme + 2 H+ (R00310, EC 4.98.1.1). Catalysed by protoporphyrin/coproporphyrin ferrochelatase: hemH (GJW-30_1_02506).

## Siroheme biosynthesis, glutamyl-tRNA => siroheme (module M00846, partly present)
Step 1: L-Glutamyl-tRNA(Glu) <=> (S)-4-Amino-5-oxopentanoate. Reaction R04109. No gene is listed for this step.
Step 2: (S)-4-Amino-5-oxopentanoate <=> 5-Aminolevulinate. Reaction R02272. No gene is listed for this step.
Step 3: 5-Aminolevulinate <=> Porphobilinogen. Reaction R00036 (hemB), as in step 4 of module M00121.
Step 4: Porphobilinogen <=> Hydroxymethylbilane. Reaction R00084 (hemC), as in step 5 of module M00121.
Step 5: Hydroxymethylbilane <=> Uroporphyrinogen III. Reaction R03165 (GJW-30_1_00046), as in step 6 of module M00121.
Step 6: Uroporphyrinogen III <=> Precorrin 2. 2 S-Adenosyl-L-methionine + Uroporphyrinogen III <=> 2 S-Adenosyl-L-homocysteine + Precorrin 2 (R03194, EC 2.1.1.107). Catalysed by uroporphyrin-III C-methyltransferase / precorrin-2 dehydrogenase / sirohydrochlorin ferrochelatase: cysG_1 (GJW-30_1_00017), cysG_2 (GJW-30_1_00822).
Step 7: Precorrin 2 <=> Sirohydrochlorin. Precorrin 2 + NAD+ <=> Sirohydrochlorin + NADH + H+ (R03947, EC 1.3.1.76). Catalysed by uroporphyrin-III C-methyltransferase / precorrin-2 dehydrogenase / sirohydrochlorin ferrochelatase: cysG_1, cysG_2.
Step 8: Sirohydrochlorin <=> Siroheme. Siroheme + 2 H+ <=> Fe2+ + Sirohydrochlorin (R02864, EC 4.99.1.4). Catalysed by uroporphyrin-III C-methyltransferase / precorrin-2 dehydrogenase / sirohydrochlorin ferrochelatase: cysG_1, cysG_2.

## Ubiquinone biosynthesis, prokaryotes, chorismate (+ polyprenyl-PP) => ubiquinol (module M00117, partly present)
Step 1: Chorismate <=> 4-Hydroxybenzoate. Reaction R01302. No gene is listed for this step.
Step 2: 4-Hydroxybenzoate + all-trans-Polyprenyl diphosphate <=> 4-Hydroxy-3-polyprenylbenzoate. all-trans-Polyprenyl diphosphate + 4-Hydroxybenzoate <=> 4-Hydroxy-3-polyprenylbenzoate + Diphosphate (R05000, EC 2.5.1.39). Catalysed by 4-hydroxybenzoate polyprenyltransferase: ubiA (GJW-30_1_00380).
Step 3: 4-Hydroxy-3-polyprenylbenzoate <=> 2-Polyprenylphenol. Reaction R04985. No gene is listed for this step.
Step 4: 2-Polyprenylphenol <=> 2-Polyprenyl-6-hydroxyphenol. Reaction R08768. No gene is listed for this step.
Step 5: 2-Polyprenyl-6-hydroxyphenol <=> 2-Polyprenyl-6-methoxyphenol. 2-Polyprenyl-6-hydroxyphenol + S-Adenosyl-L-methionine <=> 2-Polyprenyl-6-methoxyphenol + S-Adenosyl-L-homocysteine (R08769, EC 2.1.1.222). Catalysed by 2-polyprenyl-6-hydroxyphenyl methylase / 3-demethylubiquinone-9 3-methyltransferase: ubiG (GJW-30_1_00396).
Step 6: 2-Polyprenyl-6-methoxyphenol <=> 2-Methoxy-6-all-trans-polyprenyl-1,4-benzoquinol. 2-Polyprenyl-6-methoxyphenol + Oxygen <=> 2-Methoxy-6-all-trans-polyprenyl-1,4-benzoquinol + H2O (R12658, EC 1.14.13.-). Catalysed by 2-octaprenyl-6-methoxyphenol hydroxylase: ubiI_1 (GJW-30_1_00639), ubiH (GJW-30_1_03179).
